KBase model GCF_000340435.2: Citrate cycle (TCA cycle)
Organism: Mycobacterium haemophilum DSM 44634
11 reactions and 10 genes.
The model file names no subsystems; reactions are grouped by the subsystem or pathway that their identifiers have in BiGG, VMH, KEGG or MetaCyc, so a group may be only a fragment of its pathway.

1. (S)-malate:NAD+ oxidoreductase (rxn00248_c0), EC 1.1.1.299, 1.1.1.37
   NAD + L-Malate ⇌ NADH + Oxaloacetate + H+  (cytosol)
   Genes: B586_RS14485

2. acetyl-CoA:oxaloacetate C-acetyltransferase (thioester-hydrolysing) (rxn00256_c0), EC 2.3.3.1, 2.3.3.16, 2.3.3.3
   H2O + Acetyl-CoA + Oxaloacetate → CoA + H+ + Citrate  (cytosol)
   Genes: B586_RS16305 and B586_RS16295

3. citrate hydro-lyase (cis-aconitate-forming) (rxn00974_c0), EC 4.2.1.3, 4.2.1.4
   Citrate ⇌ H2O + cis-Aconitate  (cytosol)
   Genes: B586_RS09130

4. isocitrate hydro-lyase (cis-aconitate-forming) (rxn01388_c0), EC 4.2.1.3
   Isocitrate ⇌ H2O + cis-Aconitate  (cytosol)
   Genes: B586_RS09130

5. Succinate:CoA ligase (ADP-forming) (rxn00285_c0), EC 6.2.1.5
   ATP + CoA + Succinate ⇌ ADP + Phosphate + Succinyl-CoA  (cytosol)
   Genes: B586_RS15985 and B586_RS15980

6. succinyl-CoA:enzyme N6-(dihydrolipoyl)lysine S-succinyltransferase (rxn01872_c0), EC 2.3.1.61
   Succinyl-CoA + Dihydrolipoamide ⇌ CoA + S-Succinyldihydrolipoamide  (cytosol)
   Genes: B586_RS14465

7. 3-Carboxy-1-hydroxypropyl-ThPP:lipoamde (rxn02376_c0), EC 1.2.4.2
   Lipoamide + 3-Carboxy-1-hydroxypropyl-ThPP ⇌ TPP + S-Succinyldihydrolipoamide  (cytosol)
   Genes: B586_RS14465

8. 2-Oxoglutarate:Thiamin diphosphate 2-oxidoreductase(decarboxylating (rxn00441_c0), EC 1.2.4.2
   2-Oxoglutarate + TPP + H+ → CO2 + 3-Carboxy-1-hydroxypropyl-ThPP  (cytosol)
   Genes: B586_RS14465

9. (S)-malate hydro-lyase (fumarate-forming) (rxn00799_c0), EC 4.2.1.2
   L-Malate ⇌ H2O + Fumarate  (cytosol)
   Genes: B586_RS15200

10. Isocitrate:NADP+ oxidoreductase (decarboxylating) (rxn01387_c0), EC 1.1.1.42
   NADP + Isocitrate ⇌ NADPH + H+ + Oxalosuccinate  (cytosol)
   Genes: B586_RS00525 and B586_RS04385

11. oxalosuccinate carboxy-lyase (2-oxoglutarate-forming) (rxn00199_c0), EC 1.1.1.42, 4.1.1.-
   H+ + Oxalosuccinate → CO2 + 2-Oxoglutarate  (cytosol)
   Genes: B586_RS00525 and B586_RS04385